AGORA 1.03 Olsenella profusa F019501: Nucleotide interconversion
Organism: Olsenella profusa F019501
57 reactions and 27 genes.

- 2,3-cyclic UMP(1-) + H2O => 3-UMP(2-) + H+ in the cytosol. 2,3-Cyclic UMP 3-nucleotidohydrolase, encoded by g.207382.CDS.1204.
- 2,3-Cyclic CMP + H2O => 3-cmp + H+ in the cytosol. 2,3-Cyclic CMP 3-nucleotidohydrolase, encoded by g.207382.CDS.1204.
- 2,3-Cyclic AMP + H2O => 3-AMP(2-) + H+ in the cytosol. 2,3-Cyclic AMP 3-nucleotidohydrolase, encoded by g.207382.CDS.1204.
- 2,3-Cyclic GMP + H2O => 3-GMP + H+ in the cytosol. 2,3-Cyclic GMP 3-nucleotidohydrolase, encoded by g.207382.CDS.1204.
- ATP + Deoxycytidine <=> ADP + dCMP + H+ in the cytosol. deoxycytidine kinase, no gene assigned.
- ATP + dCMP <=> ADP + dCDP in the cytosol. Cytidylate Kinase (dCMP) (EC 2.7.4.13, 2.7.4.14, 2.7.4.25), encoded by g.207382.CDS.147 or g.207382.CDS.391.
- ATP + dCDP <=> ADP + dCTP in the cytosol. Nucleoside-Diphosphate Kinase (ATP:dCDP) (EC 2.7.4.6), no gene assigned.
- AMP + ATP <=> 2 ADP in the cytosol. Adenylate Kinase (EC 2.7.4.3), encoded by g.207382.CDS.2277.
- ADPribose + H2O => AMP + 2 H+ + alpha-D-Ribose 5-phosphate in the cytosol. ADPribose Diphosphatase (EC 3.6.1.13), encoded by g.207382.CDS.1582 or g.207382.CDS.2170.
- L-aspartate(1-) + GTP + IMP => N6-(1,2-Dicarboxyethyl)-AMP + GDP + 2 H+ + phosphate in the cytosol. Adenylosuccinate Synthase (EC 6.3.4.4), encoded by g.207382.CDS.2027.
- H2O + adenosine 3,5-bismonophosphate(4-) => AMP + phosphate in the cytosol. 3, 5-Bisphosphate Nucleotidase (EC 3.1.3.7, 3.1.3.97), encoded by unknown gene.
- ATP + Cytidine => ADP + CMP + H+ in the cytosol. ATPcytidine 5-Phosphotransferase (EC 2.7.1.213, 2.7.1.48), encoded by g.207382.CDS.737.
- Cytidine + GTP => CMP + GDP + H+ in the cytosol. cytidine kinase (GTP) (EC 2.7.1.213, 2.7.1.48), encoded by g.207382.CDS.737.
- ATP + CMP <=> ADP + CDP in the cytosol. Cytidylate Kinase (CMP) (EC 2.7.4.14, 2.7.4.25), encoded by g.207382.CDS.391 or g.207382.CDS.147.
- ATP + CDP <=> ADP + CTP in the cytosol. Nucleoside-Diphosphate Kinase (ATP:CDP) (EC 2.7.4.6), no gene assigned.
- CTP + Reduced thioredoxin => dCTP + H2O + Oxidized thioredoxin in the cytosol. ribonucleoside-triphosphate reductase (CTP) (EC 1.17.4.2), encoded by g.207382.CDS.1071.
- ATP + Deoxyuridine => ADP + dUMP + H+ in the cytosol. Deoxyuridine Kinase (ATP:Deoxyuridine) (EC 2.7.1.145, 2.7.1.21), encoded by g.207382.CDS.1350.
- dUMP + 5,10-Methylenetetrahydrofolate => 7,8-Dihydrofolate + dTMP in the cytosol. Thymidylate Synthase (EC 2.1.1.45), encoded by g.207382.CDS.1394.
- ATP + dTMP => ADP + dTDP in the cytosol. DTMP Kinase (EC 2.7.4.12, 2.7.4.13, 2.7.4.9), encoded by g.207382.CDS.597.
- ATP + dTDP <=> ADP + dTTP in the cytosol. Nucleoside-Diphosphate Kinase (ATP:dTDP) (EC 2.7.4.6), no gene assigned.
- dTTP + H2O => dTMP + H+ + Diphosphate in the cytosol. Nucleoside triphosphate pyrophosphorylase (dttp) (EC 3.6.1.19, 3.6.1.9), no gene assigned.
- ATP + dUMP <=> ADP + dUDP in the cytosol. ATP:dUMP Phosphotransferase, encoded by g.207382.CDS.29 or g.207382.CDS.1467.
- ATP + dUDP <=> ADP + dUTP in the cytosol. Nucleoside-Diphosphate Kinase (ATP:dUDP) (EC 2.7.4.6), no gene assigned.
- Deoxyuridine + phosphate <=> 2-Deoxy-D-ribose 1-phosphate + uracil in the cytosol. Deoxyuridine Phosphorylase (EC 2.4.2.1, 2.4.2.2, 2.4.2.3), encoded by (g.207382.CDS.2533 or g.207382.CDS.1642) or g.207382.CDS.2539.
- H2O + IMP + NAD+ => H+ + NADH + Xanthosine 5-phosphate in the cytosol. IMP Dehydrogenase (EC 1.1.1.205), encoded by g.207382.CDS.379.
- ATP + L-glutamine + H2O + Xanthosine 5-phosphate => AMP + L-glutamate(1-) + GMP + 2 H+ + Diphosphate in the cytosol. GMP Synthase (EC 6.3.5.2), encoded by g.207382.CDS.2097.
- ATP + GMP <=> ADP + GDP in the cytosol. Guanylate Kinase (GMP:ATP) (EC 2.7.4.8), encoded by g.207382.CDS.1467 or g.207382.CDS.1467.
- dATP + GMP <=> dADP + GDP in the cytosol. guanylate kinase (GMPdATP) (EC 2.7.4.8), encoded by g.207382.CDS.1467.
- ATP + dADP <=> ADP + dATP in the cytosol. Nucleoside-Diphosphate Kinase (ATP:dADP) (EC 2.7.4.6), no gene assigned.
- ATP + dAMP(2-) <=> ADP + dADP in the cytosol. ATP:AMP Phosphotransferase Ec:2.7.4.11, encoded by g.207382.CDS.2277.
- GMP + H2O => Guanosine + phosphate in the cytosol. 5-Nucleotidase (GMP) (EC 3.1.3.5), no gene assigned.
- Guanosine + H2O + H+ <=> Ammonium + xanthosine in the cytosol. Guanosine Aminohydrolase (EC 3.5.4.15), encoded by g.207382.CDS.54.
- phosphate + xanthosine <=> alpha-D-Ribose 1-phosphate + Xanthine in the cytosol. Purine-Nucleoside Phosphorylase (Xanthosine) (EC 2.4.2.-, 2.4.2.1), encoded by g.207382.CDS.2533 or g.207382.CDS.1642.
- Adenosine + phosphate <=> Adenine + alpha-D-Ribose 1-phosphate in the cytosol. Purine-Nucleoside Phosphorylase (Adenosine) (EC 2.4.2.1), encoded by g.207382.CDS.1642 or g.207382.CDS.2533.
- Adenine + H2O + H+ => Hypoxanthine + Ammonium in the cytosol. adenine deaminase (EC 3.5.4.2), encoded by g.207382.CDS.233.
- H2O + Hypoxanthine + NAD+ => H+ + NADH + Xanthine in the cytosol. hypoxanthine dehydrogenase (EC 1.17.1.4), encoded by g.207382.CDS.410.
- H2O + Xanthosine 5-phosphate => phosphate + xanthosine in the cytosol. 5-Nucleotidase (XMP) (EC 3.1.3.5), no gene assigned.
- ATP + GDP <=> ADP + GTP in the cytosol. Nucleoside-Diphosphate Kinase (ATP:GDP) (EC 2.7.4.6), no gene assigned.
- ATP + UDP <=> ADP + UTP in the cytosol. Nucleoside-Diphosphate Kinase (ATP:UDP) (EC 2.7.4.6), no gene assigned.
- ATP + Ammonium + UTP => ADP + CTP + 2 H+ + phosphate in the cytosol. CTP Synthase (NH3) (EC 6.3.4.2), encoded by g.207382.CDS.1484 or g.207382.CDS.2180.
- Cytidine + UTP => CMP + H+ + UDP in the cytosol. UTPcytidine 5-phosphotransferase, encoded by g.207382.CDS.737.
- Reduced thioredoxin + UTP => dUTP + H2O + Oxidized thioredoxin in the cytosol. ribonucleoside-triphosphate reductase (UTP) (EC 1.17.4.2), encoded by g.207382.CDS.1071.
- dAMP(2-) + H2O => 2-deoxyadenosine + phosphate in the cytosol. 5-Nucleotidase (dAMP) (EC 3.1.3.5, 3.1.3.89), no gene assigned.
- AMP + H2O => Adenosine + phosphate in the cytosol. 5-Nucleotidase (AMP) (EC 3.1.3.5), no gene assigned.
- Adenosine + ATP => ADP + AMP + H+ in the cytosol. Adenosine Kinase (EC 2.7.1.20, 2.7.1.74), encoded by g.207382.CDS.1778.
- ATP + Reduced thioredoxin => dATP + H2O + Oxidized thioredoxin in the cytosol. ribonucleoside-triphosphate reductase (ATP) (EC 1.17.4.2), encoded by g.207382.CDS.1071.
- GTP + Reduced thioredoxin => dGTP + H2O + Oxidized thioredoxin in the cytosol. ribonucleoside-triphosphate reductase (GTP) (EC 1.17.4.2), encoded by g.207382.CDS.1071.
- ATP + dGDP <=> ADP + dGTP in the cytosol. Nucleoside-Diphosphate Kinase (ATP:dGDP) (EC 2.7.4.6), no gene assigned.
- dGTP + H2O => Deoxyguanosine + triphosphate(5-) in the cytosol. Nucleoside triphosphate tripolyhydrolase (EC 3.1.5.1), encoded by g.207382.CDS.285 or g.207382.CDS.1966.
- ATP + Deoxyguanosine => ADP + dGMP + H+ in the cytosol. ATP:Deoxyguanosine 5-Phosphotransferase, no gene assigned.
- ATP + dGMP <=> ADP + dGDP in the cytosol. Deoxyguanylate Kinase (dGMP:ATP) (EC 2.7.4.12, 2.7.4.13, 2.7.4.8), encoded by g.207382.CDS.1467 or g.207382.CDS.1467.
- dGMP + H2O => Deoxyguanosine + phosphate in the cytosol. 5-Nucleotidase (dGMP) (EC 3.1.3.5, 3.1.3.89), no gene assigned.
- AMP + triphosphate(5-) <=> ADP + Diphosphate in the cytosol. adenylate kinase (Inorganic triphosphate) (EC 2.7.4.3), encoded by g.207382.CDS.2277.
- ATP + Thymidine => ADP + dTMP + H+ in the cytosol. Thymidine Kinase (ATP:Thymidine) (EC 2.7.1.145, 2.7.1.21), encoded by g.207382.CDS.1350.
- ATP + UMP <=> ADP + UDP in the cytosol. UMP Kinase (EC 2.7.4.14, 2.7.4.22, 2.7.4.4), encoded by g.207382.CDS.29 or g.207382.CDS.2277 or g.207382.CDS.1467.
- Cytidine + ITP(3-) => CMP + H+ + IDP(3-) in the cytosol. ITPcytidine 5-phosphotransferase, encoded by g.207382.CDS.147 or g.207382.CDS.391.
- ATP + IDP(3-) <=> ADP + ITP(3-) in the cytosol. Nucleoside-Diphosphate Kinase (ATP:IDP) (EC 2.7.4.6), no gene assigned.

Genes: g.207382.CDS.1204, g.207382.CDS.233, g.207382.CDS.2277, g.207382.CDS.1778, g.207382.CDS.1582, g.207382.CDS.2170, g.207382.CDS.2027, g.207382.CDS.1484, g.207382.CDS.2180, g.207382.CDS.737, g.207382.CDS.147, g.207382.CDS.391, g.207382.CDS.1467, g.207382.CDS.597, g.207382.CDS.1350, g.207382.CDS.2533, g.207382.CDS.1642, g.207382.CDS.2539, g.207382.CDS.2097, g.207382.CDS.410, g.207382.CDS.379, g.207382.CDS.285, g.207382.CDS.1966, g.207382.CDS.1071, g.207382.CDS.1394, g.207382.CDS.29, g.207382.CDS.54